Arginine and proline metabolism in Streptomyces coelicolor
Subsystem of Streptomyces coelicolor A3(2) (jmcamza/biotech-strains-gems), a genome-scale metabolic model of Streptomyces coelicolor. It holds 40 reactions and 44 genes.
The model file names no subsystems; reactions are grouped by the subsystem or pathway that their identifiers have in BiGG, VMH, KEGG or MetaCyc, so a group may be only a fragment of its pathway.

1. Acetylornithine deacetylase, EC 3.5.1.16
   N2-Acetyl-L-ornithine + H2O -> Acetate + Ornithine  (cytosol)
   Genes: NP_624884.1

2. Ornithine carbamoyltransferase, EC 2.1.3.3
   Carbamoyl phosphate + Ornithine <-> L-Citrulline + H+ + Phosphate  (cytosol)
   Genes: NP_630092.1

3. Argininosuccinate synthase, EC 6.3.4.5
   L-Aspartate + ATP + L-Citrulline -> AMP + N(omega)-(L-Arginino)succinate + H+ + Diphosphate  (cytosol)
   Genes: NP_631098.1

4. Argininosuccinate lyase, EC 4.3.2.1
   N(omega)-(L-Arginino)succinate <-> L-Arginine + Fumarate  (cytosol)
   Genes: NP_625847.1 or NP_631098.1

5. Arginine decarboxylase, EC 4.1.1.19
   L-Arginine + H+ -> Agmatine + CO2  (cytosol)
   Genes: NP_631366.1

6. Agmatinase, EC 3.5.3.11
   Agmatine + H2O -> Putrescine + Urea  (cytosol)
   Genes: NP_733583.1

7. Putrescine Transaminase, EC 2.6.1.82
   2-Oxoglutarate + Putrescine -> 4-Aminobutanal + L-Glutamate  (cytosol)
   Genes: NP_625571.1 or NP_733721.1

8. Aminobutyraldehyde dehydrogenase, EC 1.2.1.3
   4-Aminobutanal + H2O + NAD+ -> 4-Aminobutanoate + 2 H+ + NADH  (cytosol)
   Genes: NP_627626.1 or NP_629066.1 or NP_629787.1

9. 4-aminobutyrate transaminase, EC 2.6.1.19
   4-Aminobutanoate + 2-Oxoglutarate -> L-Glutamate + Succinic semialdehyde  (cytosol)
   Genes: NP_629805.1 or NP_631581.1 or NP_733721.1

10. N-acetylglutamate synthase, EC 2.3.1.1
   Acetyl-CoA + L-Glutamate -> N-Acetyl-L-glutamate + CoA + H+  (cytosol)
   Genes: NP_627584.1 or NP_733539.1

11. Acetylglutamate kinase, EC 2.7.2.8
   N-Acetyl-L-glutamate + ATP -> N-Acetyl-L-glutamyl 5-phosphate + ADP  (cytosol)
   Genes: NP_625855.1

12. N-acetyl-g-glutamyl-phosphate reductase, EC 1.2.1.38
   N-Acetyl-L-glutamate 5-semialdehyde + NADP+ + Phosphate <-> N-Acetyl-L-glutamyl 5-phosphate + H+ + NADPH  (cytosol)
   Genes: NP_625856.1

13. Acetylornithine transaminase, EC 2.6.1.11
   N2-Acetyl-L-ornithine + 2-Oxoglutarate <-> N-Acetyl-L-glutamate 5-semialdehyde + L-Glutamate  (cytosol)
   Genes: NP_625854.1 or NP_630841.1

14. N-acetylornithine deacetylase
   N-Acetyl-L-glutamate 5-semialdehyde + H2O -> Acetate + L-Glutamate 5-semialdehyde  (cytosol)
   Genes: NP_624884.1

15. L-glutamate 5-semialdehyde dehydratase (spontaneous)
   L-Glutamate 5-semialdehyde -> 1-Pyrroline-5-carboxylate + H+ + H2O  (cytosol)
   Genes: none (spontaneous)

16. 1-pyrroline-5-carboxylate dehydrogenase, EC 1.5.1.12
   1-Pyrroline-5-carboxylate + 2 H2O + NAD+ -> L-Glutamate + H+ + NADH  (cytosol)
   Genes: NP_630666.1 or NP_733667.1

17. Glutamate 5-kinase, EC 2.7.2.11
   ATP + L-Glutamate -> ADP + L-Glutamate 5-phosphate  (cytosol)
   Genes: NP_626825.1

18. Glutamate-5-semialdehyde dehydrogenase, EC 1.2.1.41
   L-Glutamate 5-phosphate + H+ + NADPH -> L-Glutamate 5-semialdehyde + NADP+ + Phosphate  (cytosol)
   Genes: NP_626823.1

19. Glutamate 5 semialdehyde dehydrogenase, EC 1.2.1.41
   L-Glutamate 5-phosphate + H+ + NADH -> L-Glutamate 5-semialdehyde + NAD+ + Phosphate  (cytosol)
   Genes: NP_626823.1

20. 2-keto-4-methylthiobutyrate transamination, EC 2.6.1.5, 2.6.1.57
   L-Glutamate + 2-keto-4-methylthiobutyrate -> 2-Oxoglutarate + L-Methionine  (cytosol)
   Genes: NP_631607.1

21. Ornithine transaminase, EC 2.6.1.13
   2-Oxoglutarate + Ornithine -> L-Glutamate + L-Glutamate 5-semialdehyde  (cytosol)
   Genes: NP_625512.1 or NP_625571.1 or NP_630841.1

22. Pyrroline-5-carboxylate reductase, EC 1.5.1.2
   1-Pyrroline-5-carboxylate + 2 H+ + NADPH -> NADP+ + L-Proline  (cytosol)
   Genes: NP_627546.1

23. Proline dehydrogenase, EC 1.5.99.8
   FAD + L-Proline -> 1-Pyrroline-5-carboxylate + FADH2 + H+  (cytosol)
   Genes: NP_629654.1 or NP_630666.1

24. Pyrroline-5-carboxylate reductase(nadh), EC 1.5.99.8
   1-Pyrroline-5-carboxylate + 2 H+ + NADH -> NAD+ + L-Proline  (cytosol)
   Genes: NP_627546.1

25. Succinate-semialdehyde dehydrogenase (NAD), EC 1.2.1.24
   H2O + NAD+ + Succinic semialdehyde -> 2 H+ + NADH + Succinate  (cytosol)
   Genes: NP_630308.1 or NP_630526.1 or NP_733722.1 or (NP_625493.1 and NP_628938.1)

26. Succinate-semialdehyde dehydrogenase (NADP), EC 1.2.1.79
   H2O + NADP+ + Succinic semialdehyde -> 2 H+ + NADPH + Succinate  (cytosol)
   Genes: NP_625493.1 or NP_625980.1 or NP_628938.1 or NP_630526.1 or NP_630666.1 or NP_630865.1 or NP_733722.1 or (NP_625493.1 and NP_628938.1)

27. Spermidine synthase, EC 2.5.1.16
   S-Adenosylmethioninamine + Putrescine -> 5-Methylthioadenosine + H+ + Spermidine  (cytosol)
   Genes: NP_626698.1 or NP_629429.1

28. Methylthioadenosine nucleosidase, EC 3.2.2.9
   5-Methylthioadenosine + H2O -> 5-Methylthio-D-ribose + Adenine  (cytosol)
   Genes: NP_629569.1

29. 5  methylthioadenosine phosphorylase, EC 2.4.2.28
   5-Methylthioadenosine + Phosphate -> Adenine + 5-Methylthio-5-deoxy-D-ribose 1-phosphate  (cytosol)
   Genes: NP_627402.1

30. 5-methylthioribose-1-phosphate isomerase, EC 5.3.1.23
   5-Methylthio-5-deoxy-D-ribose 1-phosphate <-> 5-Methylthio-5-deoxy-D-ribulose 1-phosphate  (cytosol)
   Genes: NP_627236.1

31. 5-Methylthio-5-deoxy-D-ribulose 1-phosphate dehydratase, EC 4.2.1.109
   5-Methylthio-5-deoxy-D-ribulose 1-phosphate -> H2O + 2,3-diketo-5-methylthio-1-phosphopentane  (cytosol)

32. 2,3-diketo-5-methylthio-1-phosphopentane degradation reaction
   3 H2O + 2 NAD+ + 2,3-diketo-5-methylthio-1-phosphopentane -> Formate + 4 H+ + 2 NADH + Phosphate + 2-keto-4-methylthiobutyrate  (cytosol)

33. L Arginine pyruvate transaminase, EC 2.6.1.84
   L-Arginine + Pyruvate <-> L-Alanine + 2-Oxoarginine  (cytosol)
   Genes: NP_630058.1

34. Oxoarginine decarboxylase, EC 4.1.1.75
   H+ + 2-Oxoarginine -> CO2 + 4-Guanidinobutanal  (cytosol)

35. 4 Guanidinobutanoate, EC 1.2.1.54
   H2O + NAD+ + 4-Guanidinobutanal -> 2 H+ + NADH + 4 Guanidinobutanoate  (cytosol)

36. 4-Guanidinobutanoate amidinohydrolase, EC 3.5.3.7
   H2O + 4 Guanidinobutanoate -> 4-Aminobutanoate + Urea  (cytosol)
   Genes: NP_733583.1

37. Ornithine Decarboxylase, EC 4.1.1.17
   H+ + Ornithine -> CO2 + Putrescine  (cytosol)
   Genes: NP_630146.1

38. Adenosylmethionine decarboxylase, EC 4.1.1.50
   S-Adenosyl-L-methionine + H+ -> S-Adenosylmethioninamine + CO2  (cytosol)

39. Aminopeptidase (pro-gly)
   H2O + L-Prolinylglycine -> Glycine + L-Proline  (cytosol)
   Genes: NP_626432.1

40. Carbamoyl-phosphate synthase (glutamine-hydrolysing), EC 6.3.5.5
   2 ATP + L-Glutamine + H2O + Bicarbonate -> 2 ADP + Carbamoyl phosphate + L-Glutamate + 2 H+ + Phosphate  (cytosol)
   Genes: NP_625763.1 or NP_625764.1